Lysine biosynthesis in Actinoplanes friuliensis DSM 7358
Subsystem of KBase model GCF_000494755.1, a genome-scale metabolic model of Actinoplanes friuliensis DSM 7358. It holds 9 reactions and 9 genes.
The model file names no subsystems; reactions are grouped by the subsystem or pathway that their identifiers have in BiGG, VMH, KEGG or MetaCyc, so a group may be only a fragment of its pathway.

1. rxn03012, EC 3.5.99.-
   L-2-Amino-6-oxopimelate → H2O + H+ + tetrahydrodipicolinate  (cytosol)
   KEGG R04336

2. Acetyl-CoA:L-2,3,4,5-tetrahydrodipicolinate N2-acetyltransferase, EC 2.3.1.89
   H2O + Acetyl-CoA + tetrahydrodipicolinate ⇌ CoA + L-2-Acetamido-6-oxopimelate  (cytosol)
   Genes: AFR_RS15975
   KEGG R04364

3. Succinyl-CoA:2,3,4,5-tetrahydropyridine-2,6-dicarboxylate N-succinyltransferase, EC 2.3.1.117
   CoA + N-Succinyl-L-2-amino-6-oxopimelate → H2O + Succinyl-CoA + tetrahydrodipicolinate  (cytosol)
   Genes: AFR_RS38730
   KEGG R04365

4. N-Succinyl-LL-2,6-diaminoheptanedioate amidohydrolase, EC 3.5.1.18
   H2O + N-Succinyl-L-2,6-diaminopimelate ⇌ Succinate + LL-2,6-Diaminopimelate  (cytosol)
   Genes: AFR_RS32725 and AFR_RS38705
   KEGG R02734

5. LL-2,6-Diaminoheptanedioate 2-epimerase, EC 5.1.1.7
   LL-2,6-Diaminopimelate ⇌ meso-2,6-Diaminopimelate  (cytosol)
   Genes: AFR_RS35730
   KEGG R02735

6. UDP-N-acetylmuramoyl-L-alanyl-D-glutamate:(L)-meso-2,6-diaminoheptanedioate gamma-ligase (ADP-forming), EC 6.3.2.13
   ATP + meso-2,6-Diaminopimelate + UDP-N-acetylmuramoyl-L-alanyl-D-glutamate → ADP + Phosphate + H+ + UDP-N-acetylmuramoyl-L-alanyl-D-gamma-glutamyl-meso-2-6-diaminopimelate  (cytosol)
   Genes: AFR_RS10095
   KEGG R02788

7. UDP-N-acetylmuramoyl-L-alanyl-D-glutamyl-meso-2,6-diaminoheptanedioate:D-alanyl-D-alanine ligase(ADP-forming), EC 6.3.2.10, 6.3.2.15
   ATP + Ala-Ala + UDP-N-acetylmuramoyl-L-alanyl-D-gamma-glutamyl-meso-2-6-diaminopimelate → ADP + Phosphate + H+ + UDP-N-acetylmuramoyl-L-alanyl-D-glutamyl-6-carboxy-L-lysyl-D-alanyl- D-alanine  (cytosol)
   KEGG R04617

8. meso-2,6-diaminoheptanedioate carboxy-lyase (L-lysine-forming), EC 4.1.1.20
   H+ + meso-2,6-Diaminopimelate → CO2 + L-Lysine  (cytosol)
   Genes: AFR_RS37680 and AFR_RS16025 and AFR_RS21410
   KEGG R00451

9. 2,3,4,5-Tetrahydrodipicolinate:NADP+ oxidoreductase, EC 1.3.1.26
   NADPH + H+ + Dihydrodipicolinate → NADP + tetrahydrodipicolinate  (cytosol)
   KEGG R04199